One subsystem of Path2Models BMID000000142412, a genome-scale metabolic model of Singulisphaera acidiphila (strain ATCC BAA-1392 / DSM 18658 / VKM B-2454 / MOB10): 7 reactions and 3 genes.
The model assigns no subsystems; reactions are grouped by the KEGG pathway of their KEGG reaction, so a group may be only a fragment of its pathway. Arrows are two-way because the pipeline did not curate directions.

1. trans-1,3-Dichloropropene chlorohydrolase, EC 3.8.1.5
   H2O + (E)-1,3-dichloropropene <-> H(+) + Cl(-) + 3-chloroprop-2-en-1-ol  (intracellular)
   Genes: Sinac_3640
   KEGG R05367

2. trans-3-Chloro-2-propene-1-ol:NAD+ oxidoreductase, EC 1.1.1.1
   H(+) + NADH(2-) + trans-3-Chloroallyl aldehyde <-> 3-chloroprop-2-en-1-ol + NAD(+)  (intracellular)
   Genes: Sinac_4757
   KEGG R05233

3. cis-3-chloro-2-propene-1-ol:NAD+ oxidoreductase, EC 1.1.1.1
   H(+) + NADH(2-) + cis-3-Chloroallyl aldehyde <-> cis-3-chloroprop-2-en-1-ol + NAD(+)  (intracellular)
   Genes: Sinac_4757
   KEGG R05234

4. cis-1,3-Dichloropropene chlorohydrolase, EC 3.8.1.5
   H2O + (Z)-1,3-dichloropropene <-> H(+) + Cl(-) + cis-3-chloroprop-2-en-1-ol  (intracellular)
   Genes: Sinac_3640
   KEGG R05368

5. 1,2-Dichloroethane halidohydrolase, EC 3.8.1.5
   H2O + 1,2-dichloroethane <-> H(+) + 2-chloroethanol + Cl(-)  (intracellular)
   Genes: Sinac_3640
   KEGG R05284

6. toluene dioxygenase, EC 1.14.12.11
   4 H(+) + 3 Cl(-) + glyoxylate + NAD(+) <-> H(+) + NADH(2-) + trichloroethene + H2O + dioxygen  (intracellular)
   Genes: Sinac_5289
   KEGG R09151

7. toluene dioxygenase, EC 1.14.12.11
   5 H(+) + 2 formate + 3 Cl(-) + NAD(+) <-> H(+) + NADH(2-) + trichloroethene + 2 H2O + dioxygen  (intracellular)
   Genes: Sinac_5289
   KEGG R09152

Subsystem: Chloroalkane and chloroalkene degradation